Transport, periplasmatic in Escherichia coli O157 str NCCP15739 (part 3 of 6)
Subsystem of AGORA2 Escherichia coli O157 str NCCP15739, a genome-scale metabolic model of Escherichia coli O157 str NCCP15739, version 2.01. It holds 1132 reactions.

370. Crotonobetaine transport, periplasmatic (CTBTtpp)
   crotonobetaine [cytosol] -> crotonobetaine [periplasm]

371. Cu2+ diffusion extracellular to periplasm (CU2tex)
   Cu2+ [extracellular space] <-> Cu2+ [periplasm]

372. Copper transport via ABC system, periplasmatic (Cuabcpp)
   ATP [cytosol] + Cu2+ [periplasm] + H2O [cytosol] -> ADP [cytosol] + Cu2+ [cytosol] + H+ [cytosol] + phosphate [cytosol]

373. Copper export via ATPase, periplasmatic (Cut1pp)
   ATP [cytosol] + Cu2+ [cytosol] + H2O [cytosol] -> ADP [cytosol] + Cu2+ [periplasm] + H+ [cytosol] + phosphate [cytosol]

374. cerivastatin-M1-glucuronide diffusion extracellular to periplasm (CVM1GLUCtex)
   cerivastatin-M1-glucuronide [extracellular space] <-> cerivastatin-M1-glucuronide [periplasm]

375. Glucuronate transport in via proton symport cerivastatin-M1-glucuronide, periplasmatic (CVM1GLUCt2pp)
   cerivastatin-M1-glucuronide [periplasm] + H+ [periplasm] -> cerivastatin-M1-glucuronide [cytosol] + H+ [cytosol]

376. cerivastatin-M23-glucuronide diffusion extracellular to periplasm (CVM23GLUCtex)
   cerivastatin-M23-glucuronide [extracellular space] <-> cerivastatin-M23-glucuronide [periplasm]

377. Glucuronate transport in via proton symport cerivastatin-M23-glucuronide, periplasmatic (CVM23GLUCt2pp)
   cerivastatin-M23-glucuronide [periplasm] + H+ [periplasm] -> cerivastatin-M23-glucuronide [cytosol] + H+ [cytosol]

378. Cyanate diffusion extracellular to periplasm (CYNTtex)
   Cyanate [extracellular space] <-> Cyanate [periplasm]

379. Cyanate transport via proton symport, periplasmatic (CYNTt2pp)
   Cyanate [periplasm] + H+ [periplasm] -> Cyanate [cytosol] + H+ [cytosol]

380. Cytidine diffusion extracellular to periplasm (CYTDtex)
   Cytidine [extracellular space] <-> Cytidine [periplasm]

381. cytidine transport in via proton symport, periplasmatic (CYTDt2pp)
   Cytidine [periplasm] + H+ [periplasm] -> Cytidine [cytosol] + H+ [cytosol]

382. Cytidine Transport in via Sodium Symport, periplasmatic (CYTDt4pp)
   Cytidine [periplasm] + Sodium [periplasm] -> Cytidine [cytosol] + Sodium [cytosol]

383. Clonazepam diffusion extracellular to periplasm (CZPtex)
   Clonazepam [extracellular space] <-> Clonazepam [periplasm]

384. Deaminated Amiodarone Glucuronide (M14) diffusion extracellular to periplasm (DAA_GLCtex)
   Deaminated Amiodarone Glucuronide (M14) [extracellular space] <-> Deaminated Amiodarone Glucuronide (M14) [periplasm]

385. Glucuronate transport in via proton symport Deaminated Amiodarone Glucuronide (M14), periplasmatic (DAA_GLCt2pp)
   Deaminated Amiodarone Glucuronide (M14) [periplasm] + H+ [periplasm] -> Deaminated Amiodarone Glucuronide (M14) [cytosol] + H+ [cytosol]

386. beta-glucuronidase reaction product export Deaminated Amiodarone (M5), periplasmatic (DAAtepp)
   Deaminated Amiodarone (M5) [cytosol] -> Deaminated Amiodarone (M5) [periplasm]

387. Deaminated Amiodarone (M5) diffusion extracellular to periplasm (DAAtex)
   Deaminated Amiodarone (M5) [extracellular space] <-> Deaminated Amiodarone (M5) [periplasm]

388. 2-deoxyadenosine diffusion extracellular to periplasm (DAD_2tex)
   2-deoxyadenosine [extracellular space] <-> 2-deoxyadenosine [periplasm]

389. deoxyadenosine transport in via proton symport reversible, periplasmatic (DADNt2rpp)
   2-deoxyadenosine [periplasm] + H+ [periplasm] <-> 2-deoxyadenosine [cytosol] + H+ [cytosol]

390. Diclofenac Acyl Glucuronide diffusion extracellular to periplasm (DCF_GLCtex)
   Diclofenac Acyl Glucuronide [extracellular space] <-> Diclofenac Acyl Glucuronide [periplasm]

391. Glucuronate transport in via proton symport Diclofenac Acyl Glucuronide, periplasmatic (DCF_GLCt2pp)
   Diclofenac Acyl Glucuronide [periplasm] + H+ [periplasm] -> Diclofenac Acyl Glucuronide [cytosol] + H+ [cytosol]

392. beta-glucuronidase reaction product export Diclofenac, periplasmatic (DCFtepp)
   Diclofenac [cytosol] -> Diclofenac [periplasm]

393. Diclofenac diffusion extracellular to periplasm (DCFtex)
   Diclofenac [extracellular space] <-> Diclofenac [periplasm]

394. Deoxycytidine diffusion extracellular to periplasm (DCYTtex)
   Deoxycytidine [extracellular space] <-> Deoxycytidine [periplasm]

395. deoxycytidine transport in via proton symport reversible, periplasmatic (DCYTt2rpp)
   Deoxycytidine [periplasm] + H+ [periplasm] <-> Deoxycytidine [cytosol] + H+ [cytosol]

396. Di-N-Desethylamiodarone Glucuronide Conjugate (DDEA_Glc)  diffusion extracellular to periplasm (DDEA_GLCtex)
   Di-N-Desethylamiodarone Glucuronide Conjugate (DDEA_Glc) [extracellular space] <-> Di-N-Desethylamiodarone Glucuronide Conjugate (DDEA_Glc) [periplasm]

397. Glucuronate transport in via proton symport Di-N-Desethylamiodarone Glucuronide Conjugate (DDEA_Glc), periplasmatic (DDEA_GLCt2pp)
   Di-N-Desethylamiodarone Glucuronide Conjugate (DDEA_Glc) [periplasm] + H+ [periplasm] -> Di-N-Desethylamiodarone Glucuronide Conjugate (DDEA_Glc) [cytosol] + H+ [cytosol]

398. beta-glucuronidase reaction product export Di-N-Desethylamiodarone (DDEA), periplasmatic (DDEAtepp)
   Di-N-Desethylamiodarone (DDEA) [cytosol] -> Di-N-Desethylamiodarone (DDEA) [periplasm]

399. Di-N-Desethylamiodarone (DDEA)  diffusion extracellular to periplasm (DDEAtex)
   Di-N-Desethylamiodarone (DDEA) [extracellular space] <-> Di-N-Desethylamiodarone (DDEA) [periplasm]

400. Desmethylastemozole Glucuronide diffusion extracellular to periplasm (DES_ASTZL_GLCtex)
   Desmethylastemozole Glucuronide [extracellular space] <-> Desmethylastemozole Glucuronide [periplasm]

401. Glucuronate transport in via proton symport Desmethylastemozole Glucuronide, periplasmatic (DES_ASTZL_GLCt2pp)
   Desmethylastemozole Glucuronide [periplasm] + H+ [periplasm] -> Desmethylastemozole Glucuronide [cytosol] + H+ [cytosol]

402. beta-glucuronidase reaction product export Desmethylastemizole, periplasmatic (DES_ASTZLtepp)
   Desmethylastemizole [cytosol] -> Desmethylastemizole [periplasm]

403. Desmethylastemizole diffusion extracellular to periplasm (DES_ASTZLtex)
   Desmethylastemizole [extracellular space] <-> Desmethylastemizole [periplasm]

404. Gemcitabine diffusion extracellular to periplasm (DFDCYTDtex)
   Gemcitabine [extracellular space] <-> Gemcitabine [periplasm]

405. Cytidine Deaminase (Gemcitabine), periplasmatic (DFDCYTDDepp)
   Gemcitabine + H2O + H+ -> 2,2-Difluorodeoxyuridine + Ammonium  (periplasm)

406. 2,2-Difluorodeoxyuridine diffusion extracellular to periplasm (DFDURItex)
   2,2-Difluorodeoxyuridine [extracellular space] <-> 2,2-Difluorodeoxyuridine [periplasm]

407. Deoxyguanosine diffusion extracellular to periplasm (DGSNtex)
   Deoxyguanosine [extracellular space] <-> Deoxyguanosine [periplasm]

408. deoxyguanosine transport in via proton symport, periplasmatic (DGSNt2pp)
   Deoxyguanosine [periplasm] + H+ [periplasm] -> Deoxyguanosine [cytosol] + H+ [cytosol]

409. 2,3-dihydroxicinnamic acid diffusion extracellular to periplasm (DHCINNMtex)
   2,3-dihydroxicinnamic acid [extracellular space] <-> 2,3-dihydroxicinnamic acid [periplasm]

410. 2,3-dihydroxicinnamic acid transport in via proton symport reversible, periplasmatic (DHCINNMt2rpp)
   2,3-dihydroxicinnamic acid [periplasm] + H+ [periplasm] <-> 2,3-dihydroxicinnamic acid [cytosol] + H+ [cytosol]

411. 3-(2,3-Dihydroxyphenyl)propanoate diffusion extracellular to periplasm (DHPPPNtex)
   3-(2,3-Dihydroxyphenyl)propanoate [extracellular space] <-> 3-(2,3-Dihydroxyphenyl)propanoate [periplasm]

412. 3-(2,3-Dihydroxyphenyl)propanoate transport in via proton symport reversible, periplasmatic (DHPPPNt2rpp)
   3-(2,3-Dihydroxyphenyl)propanoate [periplasm] + H+ [periplasm] <-> 3-(2,3-Dihydroxyphenyl)propanoate [cytosol] + H+ [cytosol]

413. Digoxin 16-Glucuronide diffusion extracellular to periplasm (DIGOXIN_GLCtex)
   Digoxin 16-Glucuronide [extracellular space] <-> Digoxin 16-Glucuronide [periplasm]

414. Glucuronate transport in via proton symport Digoxin 16-Glucuronide, periplasmatic (DIGOXIN_GLCt2pp)
   Digoxin 16-Glucuronide [periplasm] + H+ [periplasm] -> Digoxin 16-Glucuronide [cytosol] + H+ [cytosol]

415. beta-glucuronidase reaction product export Digoxin, periplasmatic (DIGOXINtepp)
   Digoxin [cytosol] -> Digoxin [periplasm]

416. Digoxin diffusion extracellular to periplasm (DIGOXINtex)
   Digoxin [extracellular space] <-> Digoxin [periplasm]

417. Deoxyinosine diffusion extracellular to periplasm (DINtex)
   Deoxyinosine [extracellular space] <-> Deoxyinosine [periplasm]

418. deoxyinosine transport in via proton symport, periplasmatic (DINSt2pp)
   Deoxyinosine [periplasm] + H+ [periplasm] -> Deoxyinosine [cytosol] + H+ [cytosol]

419. Deleobuvir Glucuronide diffusion extracellular to periplasm (DLB_GLCtex)
   Deleobuvir Glucuronide [extracellular space] <-> Deleobuvir Glucuronide [periplasm]

420. Glucuronate transport in via proton symport Deleobuvir Glucuronide, periplasmatic (DLB_GLCt2pp)
   Deleobuvir Glucuronide [periplasm] + H+ [periplasm] -> Deleobuvir Glucuronide [cytosol] + H+ [cytosol]

421. beta-glucuronidase reaction product export Deleobuvir, periplasmatic (DLBtepp)
   Deleobuvir [cytosol] -> Deleobuvir [periplasm]

422. Deleobuvir diffusion extracellular to periplasm (DLBtex)
   Deleobuvir [extracellular space] <-> Deleobuvir [periplasm]

423. Dimethylamine diffusion extracellular to periplasm (DMAtex)
   Dimethylamine [extracellular space] <-> Dimethylamine [periplasm]

424. Dimethylamine transport via proton symport, reversible, periplasmatic (DMAt2rpp)
   Dimethylamine [periplasm] + H+ [periplasm] <-> Dimethylamine [cytosol] + H+ [cytosol]

425. Dimethyl sulfoxide diffusion extracellular to periplasm (DMSOtex)
   Dimethyl sulfoxide [extracellular space] <-> Dimethyl sulfoxide [periplasm]

426. Dimethyl sulfide diffusion extracellular to periplasm (DMStex)
   Dimethyl sulfide [extracellular space] <-> Dimethyl sulfide [periplasm]

427. beta-glucuronidase reaction product export 5-O-Desmethyl Donepezil, periplasmatic (DNPZ_5DEStepp)
   5-O-Desmethyl Donepezil [cytosol] -> 5-O-Desmethyl Donepezil [periplasm]

428. 5-O-Desmethyl Donepezil diffusion extracellular to periplasm (DNPZ_5DEStex)
   5-O-Desmethyl Donepezil [extracellular space] <-> 5-O-Desmethyl Donepezil [periplasm]

429. beta-glucuronidase reaction product export 6-O-Desmethyldonepezil, periplasmatic (DNPZ_6DEStepp)
   6-O-Desmethyldonepezil [cytosol] -> 6-O-Desmethyldonepezil [periplasm]

430. 6-O-Desmethyldonepezil diffusion extracellular to periplasm (DNPZ_6DEStex)
   6-O-Desmethyldonepezil [extracellular space] <-> 6-O-Desmethyldonepezil [periplasm]

431. Donepezil Metabolite M11 diffusion extracellular to periplasm (DNPZ_M11tex)
   Donepezil Metabolite M11 [extracellular space] <-> Donepezil Metabolite M11 [periplasm]

432. Glucuronate transport in via proton symport Donepezil Metabolite M11, periplasmatic (DNPZ_M11t2pp)
   Donepezil Metabolite M11 [periplasm] + H+ [periplasm] -> Donepezil Metabolite M11 [cytosol] + H+ [cytosol]

433. Donepezil Metabolite M12 diffusion extracellular to periplasm (DNPZ_M12tex)
   Donepezil Metabolite M12 [extracellular space] <-> Donepezil Metabolite M12 [periplasm]

434. Glucuronate transport in via proton symport Donepezil Metabolite M12, periplasmatic (DNPZ_M12t2pp)
   Donepezil Metabolite M12 [periplasm] + H+ [periplasm] -> Donepezil Metabolite M12 [cytosol] + H+ [cytosol]

435. Donepezil Metabolite M13 diffusion extracellular to periplasm (DNPZ_M13tex)
   Donepezil Metabolite M13 [extracellular space] <-> Donepezil Metabolite M13 [periplasm]

436. Glucuronate transport in via proton symport Donepezil Metabolite M13, periplasmatic (DNPZ_M13t2pp)
   Donepezil Metabolite M13 [periplasm] + H+ [periplasm] -> Donepezil Metabolite M13 [cytosol] + H+ [cytosol]

437. Donepezil Metabolite M14 diffusion extracellular to periplasm (DNPZ_M14tex)
   Donepezil Metabolite M14 [extracellular space] <-> Donepezil Metabolite M14 [periplasm]

438. Glucuronate transport in via proton symport Donepezil Metabolite M14, periplasmatic (DNPZ_M14t2pp)
   Donepezil Metabolite M14 [periplasm] + H+ [periplasm] -> Donepezil Metabolite M14 [cytosol] + H+ [cytosol]

439. beta-glucuronidase reaction product export Donepezil Metabolite M9, periplasmatic (DNPZ_M9tepp)
   Donepezil Metabolite M9 [cytosol] -> Donepezil Metabolite M9 [periplasm]

440. Donepezil Metabolite M9 diffusion extracellular to periplasm (DNPZ_M9tex)
   Donepezil Metabolite M9 [extracellular space] <-> Donepezil Metabolite M9 [periplasm]

441. Etravarine Dihydroxylated Glucuronide diffusion extracellular to periplasm (DOH_ETR_GLCtex)
   Etravarine Dihydroxylated Glucuronide [extracellular space] <-> Etravarine Dihydroxylated Glucuronide [periplasm]

442. Glucuronate transport in via proton symport Etravarine Dihydroxylated Glucuronide, periplasmatic (DOH_ETR_GLCt2pp)
   Etravarine Dihydroxylated Glucuronide [periplasm] + H+ [periplasm] -> Etravarine Dihydroxylated Glucuronide [cytosol] + H+ [cytosol]

443. beta-glucuronidase reaction product export Etravarine Dihydroxylated (M4  M5  M6), periplasmatic (DOH_ETRtepp)
   Etravarine Dihydroxylated (M4, M5, M6) [cytosol] -> Etravarine Dihydroxylated (M4, M5, M6) [periplasm]

444. Etravarine Dihydroxylated (M4, M5, M6) diffusion extracellular to periplasm (DOH_ETRtex)
   Etravarine Dihydroxylated (M4, M5, M6) [extracellular space] <-> Etravarine Dihydroxylated (M4, M5, M6) [periplasm]

445. Dihydroxyvoriconazole Glucuronide diffusion extracellular to periplasm (DOH_VCZ_GLCtex)
   Dihydroxyvoriconazole Glucuronide [extracellular space] <-> Dihydroxyvoriconazole Glucuronide [periplasm]

446. Glucuronate transport in via proton symport Dihydroxyvoriconazole Glucuronide, periplasmatic (DOH_VCZ_GLCt2pp)
   Dihydroxyvoriconazole Glucuronide [periplasm] + H+ [periplasm] -> Dihydroxyvoriconazole Glucuronide [cytosol] + H+ [cytosol]

447. beta-glucuronidase reaction product export Dihydroxyvoriconazole, periplasmatic (DOH_VCZtepp)
   Dihydroxyvoriconazole [cytosol] -> Dihydroxyvoriconazole [periplasm]

448. Dihydroxyvoriconazole diffusion extracellular to periplasm (DOH_VCZtex)
   Dihydroxyvoriconazole [extracellular space] <-> Dihydroxyvoriconazole [periplasm]

449. 2-deoxy-D-ribose diffusion extracellular to periplasm (DRIBtex)
   2-deoxy-D-ribose [extracellular space] <-> 2-deoxy-D-ribose [periplasm]

450. Deoxyribose transport via ABC system, periplasmatic (DRIBabcpp)
   ATP [cytosol] + 2-deoxy-D-ribose [periplasm] + H2O [cytosol] -> ADP [cytosol] + 2-deoxy-D-ribose [cytosol] + H+ [cytosol] + phosphate [cytosol]

451. Deoxyuridine diffusion extracellular to periplasm (DURItex)
   Deoxyuridine [extracellular space] <-> Deoxyuridine [periplasm]

452. deoxyuridine transport in via proton symport, periplasmatic (DURIt2pp)
   Deoxyuridine [periplasm] + H+ [periplasm] -> Deoxyuridine [cytosol] + H+ [cytosol]

453. Dextrorphan O-Glucuronide diffusion extracellular to periplasm (DXO_GLCtex)
   Dextrorphan O-Glucuronide [extracellular space] <-> Dextrorphan O-Glucuronide [periplasm]

454. Glucuronate transport in via proton symport Dextrorphan O-Glucuronide, periplasmatic (DXO_GLCt2pp)
   Dextrorphan O-Glucuronide [periplasm] + H+ [periplasm] -> Dextrorphan O-Glucuronide [cytosol] + H+ [cytosol]

455. beta-glucuronidase reaction product export Dextrorphan, periplasmatic (DXOtepp)
   Dextrorphan [cytosol] -> Dextrorphan [periplasm]

456. Dextrorphan diffusion extracellular to periplasm (DXOtex)
   Dextrorphan [extracellular space] <-> Dextrorphan [periplasm]

457. Efavirenz Glucuronide diffusion extracellular to periplasm (EFV_GLCtex)
   Efavirenz Glucuronide [extracellular space] <-> Efavirenz Glucuronide [periplasm]

458. Glucuronate transport in via proton symport Efavirenz Glucuronide, periplasmatic (EFV_GLCt2pp)
   Efavirenz Glucuronide [periplasm] + H+ [periplasm] -> Efavirenz Glucuronide [cytosol] + H+ [cytosol]

459. beta-glucuronidase reaction product export Efavirenz, periplasmatic (EFVtepp)
   Efavirenz [cytosol] -> Efavirenz [periplasm]

460. Efavirenz diffusion extracellular to periplasm (EFVtex)
   Efavirenz [extracellular space] <-> Efavirenz [periplasm]

461. Eltrombopag Glucuronide (M2) diffusion extracellular to periplasm (ELTR_GLCtex)
   Eltrombopag Glucuronide (M2) [extracellular space] <-> Eltrombopag Glucuronide (M2) [periplasm]

462. Glucuronate transport in via proton symport Eltrombopag Glucuronide (M2), periplasmatic (ELTR_GLCt2pp)
   Eltrombopag Glucuronide (M2) [periplasm] + H+ [periplasm] -> Eltrombopag Glucuronide (M2) [cytosol] + H+ [cytosol]

463. Eltrombopag M3 (Glucuronide Conjugate) diffusion extracellular to periplasm (ELTR_M3tex)
   Eltrombopag M3 (Glucuronide Conjugate) [extracellular space] <-> Eltrombopag M3 (Glucuronide Conjugate) [periplasm]

464. Glucuronate transport in via proton symport Eltrombopag M3 (Glucuronide Conjugate), periplasmatic (ELTR_M3t2pp)
   Eltrombopag M3 (Glucuronide Conjugate) [periplasm] + H+ [periplasm] -> Eltrombopag M3 (Glucuronide Conjugate) [cytosol] + H+ [cytosol]

465. Eltrombopag M4 (Glucuronide Conjugate) diffusion extracellular to periplasm (ELTR_M4tex)
   Eltrombopag M4 (Glucuronide Conjugate) [extracellular space] <-> Eltrombopag M4 (Glucuronide Conjugate) [periplasm]

466. Glucuronate transport in via proton symport Eltrombopag M4 (Glucuronide Conjugate), periplasmatic (ELTR_M4t2pp)
   Eltrombopag M4 (Glucuronide Conjugate) [periplasm] + H+ [periplasm] -> Eltrombopag M4 (Glucuronide Conjugate) [cytosol] + H+ [cytosol]

467. beta-glucuronidase reaction product export Eltrombopag, periplasmatic (ELTRtepp)
   Eltrombopag [cytosol] -> Eltrombopag [periplasm]

468. Eltrombopag diffusion extracellular to periplasm (ELTRtex)
   Eltrombopag [extracellular space] <-> Eltrombopag [periplasm]

469. 17beta-estradiol 3-glucosiduronic acid diffusion extracellular to periplasm (ESTRADIOLGLCtex)
   17beta-estradiol 3-glucosiduronic acid [extracellular space] <-> 17beta-estradiol 3-glucosiduronic acid [periplasm]

470. Glucuronate transport in via proton symport estradiol-17-glucuronide, periplasmatic (ESTRADIOLGLCt2ipp)
   17beta-estradiol 3-glucosiduronic acid [periplasm] + H+ [periplasm] -> 17beta-estradiol 3-glucosiduronic acid [cytosol] + H+ [cytosol]

471. beta-glucuronidase reaction product export estradiol, periplasmatic (ESTRADIOLtepp)
   Estradiol c [cytosol] -> Estradiol c [periplasm]

472. estradiol diffusion extracellular to periplasm (ESTRADIOLtex)
   Estradiol c [extracellular space] <-> Estradiol c [periplasm]

473. 16-Glucuronide-estriol diffusion extracellular to periplasm (ESTRIOLGLCtex)
   16-Glucuronide-estriol [extracellular space] <-> 16-Glucuronide-estriol [periplasm]

474. Glucuronate transport in via proton symport estriol-16-glucuronide, periplasmatic (ESTRIOLGLCt2pp)
   16-Glucuronide-estriol [periplasm] + H+ [periplasm] -> 16-Glucuronide-estriol [cytosol] + H+ [cytosol]

475. beta-glucuronidase reaction product export estriol, periplasmatic (ESTRIOLtepp)
   Estriol c [cytosol] -> Estriol c [periplasm]

476. estriol diffusion extracellular to periplasm (ESTRIOLtex)
   Estriol c [extracellular space] <-> Estriol c [periplasm]

477. estrone 3-glucosiduronic acid diffusion extracellular to periplasm (ESTRONEGLCtex)
   estrone 3-glucosiduronic acid [extracellular space] <-> estrone 3-glucosiduronic acid [periplasm]

478. Glucuronate transport in via proton symport Estrone-3-glucuronide, periplasmatic (ESTRONEGLCt2pp)
   estrone 3-glucosiduronic acid [periplasm] + H+ [periplasm] -> estrone 3-glucosiduronic acid [cytosol] + H+ [cytosol]

479. estrone diffusion extracellular to periplasm (ESTRONEtex)
   Estrone cytosol [extracellular space] <-> Estrone cytosol [periplasm]

480. beta-glucuronidase reaction product export estrone, periplasmatic (ESTRONEtpp)
   Estrone cytosol [cytosol] -> Estrone cytosol [periplasm]

481. etha[c] diffusion extracellular to periplasm (ETHAtex)
   Ethanolamine [extracellular space] <-> Ethanolamine [periplasm]

482. Ethanolamine transport in via proton symport, periplasmatic (ETHAt2pp)
   Ethanolamine [periplasm] + H+ [periplasm] -> Ethanolamine [cytosol] + H+ [cytosol]

483. ethanesulfonate diffusion extracellular to periplasm (ETHSO3tex)
   ethanesulfonate [extracellular space] <-> ethanesulfonate [periplasm]

484. ethanesulfonate transport via ABC system, periplasmatic (ETHSO3abcpp)
   ATP [cytosol] + ethanesulfonate [periplasm] + H2O [cytosol] -> ADP [cytosol] + ethanesulfonate [cytosol] + H+ [cytosol] + phosphate [cytosol]

485. ethanol diffusion extracellular to periplasm (ETOHtex)
   Ethanol [extracellular space] <-> Ethanol [periplasm]

486. ethanol reversible transport via proton symport, periplasmatic (ETOHt2rpp)
   Ethanol [periplasm] + H+ [periplasm] <-> Ethanol [cytosol] + H+ [cytosol]

487. Ezetimibe Glucuronide diffusion extracellular to periplasm (EZTMB_GLCtex)
   Ezetimibe Glucuronide [extracellular space] <-> Ezetimibe Glucuronide [periplasm]

488. Glucuronate transport in via proton symport Ezetimibe Glucuronide, periplasmatic (EZTMB_GLCt2pp)
   Ezetimibe Glucuronide [periplasm] + H+ [periplasm] -> Ezetimibe Glucuronide [cytosol] + H+ [cytosol]

489. beta-glucuronidase reaction product export Ezetimibe, periplasmatic (EZTMBtepp)
   Ezetimibe [cytosol] -> Ezetimibe [periplasm]

490. Ezetimibe diffusion extracellular to periplasm (EZTMBtex)
   Ezetimibe [extracellular space] <-> Ezetimibe [periplasm]

491. formaldehyde diffusion extracellular to periplasm (FALDtex)
   formaldehyde [extracellular space] <-> formaldehyde [periplasm]

492. Free Diffusion, periplasmatic (r1421pp)
   formaldehyde [periplasm] <-> formaldehyde [cytosol]

493. 5-Fluorocytosine diffusion extracellular to periplasm (FCSNtex)
   5-Fluorocytosine [extracellular space] <-> 5-Fluorocytosine [periplasm]

494. 5-fluorocytosine transport via Faciliated Diffusion, periplasmatic (FCSNtpp)
   5-Fluorocytosine [periplasm] <-> 5-Fluorocytosine [cytosol]

495. Fe2+ diffusion extracellular to periplasm (FE2tex)
   Fe2+ [extracellular space] <-> Fe2+ [periplasm]

496. iron (II) transport via ABC system, periplasmatic (FE2abcpp)
   ATP [cytosol] + Fe2+ [periplasm] + H2O [cytosol] -> ADP [cytosol] + Fe2+ [cytosol] + H+ [cytosol] + phosphate [cytosol]

497. Fe3+ diffusion extracellular to periplasm (FE3tex)
   Fe3+ [extracellular space] <-> Fe3+ [periplasm]

498. iron (III) transport via ABC system, periplasmatic (FE3abcpp), EC 3.6.3.30
   ATP [cytosol] + Fe3+ [periplasm] + H2O [cytosol] -> ADP [cytosol] + Fe3+ [cytosol] + H+ [cytosol] + phosphate [cytosol]

499. iron III transport, periplasmatic (FE3t4pp)
   Fe3+ [periplasm] -> Fe3+ [cytosol]

500. Ferrichrome diffusion extracellular to periplasm (FECRMtex)
   Ferrichrome [extracellular space] <-> Ferrichrome [periplasm]

501. Ferrichrome transport via ABC module, periplasmatic (FECRMabcpp), EC 3.6.3.34
   ATP [cytosol] + Ferrichrome [periplasm] + H2O [cytosol] -> ADP [cytosol] + Ferrichrome [cytosol] + H+ [cytosol] + phosphate [cytosol]

502. Folate secretion, periplasmatic (FOLtepp)
   Folate [cytosol] -> Folate [periplasm]

503. Folate diffusion extracellular to periplasm (FOLtex)
   Folate [extracellular space] <-> Folate [periplasm]

504. Formate diffusion extracellular to periplasm (FORtex)
   Formate [extracellular space] <-> Formate [periplasm]

505. formate transport in via proton symport, periplasmatic (FORt2rpp)
   Formate [periplasm] + H+ [periplasm] <-> Formate [cytosol] + H+ [cytosol]

506. D-Fructuronate diffusion extracellular to periplasm (FRUURtex)
   D-Fructuronate [extracellular space] <-> D-Fructuronate [periplasm]

507. D-fructuronate transport via proton symport, reversible, periplasmatic (FRUURt2rpp)
   D-Fructuronate [periplasm] + H+ [periplasm] <-> D-Fructuronate [cytosol] + H+ [cytosol]

508. D-Fructose diffusion extracellular to periplasm (FRUtex)
   D-Fructose [extracellular space] <-> D-Fructose [periplasm]

509. D-fructose transport via PEP:Pyr PTS, periplasmatic (FRUptspp)
   D-Fructose [periplasm] + Phosphoenolpyruvate [cytosol] -> D-Fructose 1-phosphate [cytosol] + Pyruvate [cytosol]

510. L-Fucose 1-phosphate diffusion extracellular to periplasm (FUC1P_Ltex)
   L-Fucose 1-phosphate [extracellular space] <-> L-Fucose 1-phosphate [periplasm]

511. Fucose 1-phosphate transport via phosphate antiport, periplasmatic (F1PPtpp)
   L-Fucose 1-phosphate [periplasm] + 2 phosphate [cytosol] <-> L-Fucose 1-phosphate [cytosol] + 2 phosphate [periplasm]

512. Fumarate diffusion extracellular to periplasm (FUMtex)
   Fumarate [extracellular space] <-> Fumarate [periplasm]

513. Fumarate transport via proton symport (2 H), periplasmatic (FUMt2_2pp)
   Fumarate [periplasm] + 2 H+ [periplasm] -> Fumarate [cytosol] + 2 H+ [cytosol]

514. Fumarate transport via diffusion, periplasmatic (FUMtpp)
   Fumarate [cytosol] <-> Fumarate [periplasm]

515. fumarate irreversible transport via symport, periplasmatic (FUMt2pp)
   Fumarate [periplasm] + H+ [periplasm] -> Fumarate [cytosol] + H+ [cytosol]

516. fluvstatin-glucuronide diffusion extracellular to periplasm (FVSGLUCtex)
   fluvstatin-glucuronide [extracellular space] <-> fluvstatin-glucuronide [periplasm]

517. Glucuronate transport in via proton symport fluvstatin-glucuronide, periplasmatic (FVSGLUCt2pp)
   fluvstatin-glucuronide [periplasm] + H+ [periplasm] -> fluvstatin-glucuronide [cytosol] + H+ [cytosol]

518. des-isopropyl-dihydro-fluvastatin-tetranor-glucuronide diffusion extracellular to periplasm (FVSTETGLUtex)
   des-isopropyl-dihydro-fluvastatin-tetranor-glucuronide [extracellular space] <-> des-isopropyl-dihydro-fluvastatin-tetranor-glucuronide [periplasm]

519. Glucuronate transport in via proton symport des-isopropyl-dihydro-fluvastatin-tetranor-glucuronide, periplasmatic (FVSTETGLUt2pp)
   des-isopropyl-dihydro-fluvastatin-tetranor-glucuronide [periplasm] + H+ [periplasm] -> des-isopropyl-dihydro-fluvastatin-tetranor-glucuronide [cytosol] + H+ [cytosol]

520. beta-glucuronidase reaction product export des-isopropyl-dihydro-fluvastatin-tetranor, periplasmatic (FVSTETtepp)
   des-isopropyl-dihydro-fluvastatin-tetranor [cytosol] -> des-isopropyl-dihydro-fluvastatin-tetranor [periplasm]

521. des-isopropyl-dihydro-fluvastatin-tetranor diffusion extracellular to periplasm (FVSTETtex)
   des-isopropyl-dihydro-fluvastatin-tetranor [extracellular space] <-> des-isopropyl-dihydro-fluvastatin-tetranor [periplasm]

522. beta-glucuronidase reaction product export fluvastatin, periplasmatic (FVStepp)
   fluvastatin [cytosol] -> fluvastatin [periplasm]

523. fluvastatin diffusion extracellular to periplasm (FVStex)
   fluvastatin [extracellular space] <-> fluvastatin [periplasm]

524. D-Glucose 6-phosphate diffusion extracellular to periplasm (G6Ptex)
   D-Glucose 6-phosphate [extracellular space] <-> D-Glucose 6-phosphate [periplasm]

525. Glucose-6-phosphate transport via phosphate antiport, periplasmatic (G6Pt6_2pp)
   D-Glucose 6-phosphate [periplasm] + 2 phosphate [cytosol] -> D-Glucose 6-phosphate [cytosol] + 2 phosphate [periplasm]

526. D-Galactonate diffusion extracellular to periplasm (GALCTN_Dtex)
   D-Galactonate [extracellular space] <-> D-Galactonate [periplasm]

527. D-galactonate transport via proton symport, reversible, periplasmatic (GALCTNt2rpp)
   D-Galactonate [periplasm] + H+ [periplasm] <-> D-Galactonate [cytosol] + H+ [cytosol]

528. D-Galactarate diffusion extracellular to periplasm (GALCT_Dtex)
   D-Galactarate [extracellular space] <-> D-Galactarate [periplasm]

529. galactarate transport in via proton symport, periplasmatic (GALACtpp)
   D-Galactarate [periplasm] + H+ [periplasm] <-> D-Galactarate [cytosol] + H+ [cytosol]

530. galactitol diffusion extracellular to periplasm (GALTtex)
   galactitol [extracellular space] <-> galactitol [periplasm]

531. Galactitol transport via PEP:Pyr PTS, periplasmatic (GALTptspp)
   galactitol [periplasm] + Phosphoenolpyruvate [cytosol] -> Galactitol 1-phosphate [cytosol] + Pyruvate [cytosol]

532. galacturonate transport in via proton symport, periplasmatic (GALURt2rpp)
   D-Galacturonate [cytosol] + H+ [cytosol] <-> D-Galacturonate [periplasm] + H+ [periplasm]

533. D-Galacturonate diffusion extracellular to periplasm (GALURtex)
   D-Galacturonate [extracellular space] <-> D-Galacturonate [periplasm]

534. D-Galactose diffusion extracellular to periplasm (GALtex)
   D-Galactose [extracellular space] <-> D-Galactose [periplasm]

535. D-galactose transport via ABC system, periplasmatic (GALabcpp), EC 3.6.3.17
   ATP [cytosol] + D-Galactose [periplasm] + H2O [cytosol] -> ADP [cytosol] + D-Galactose [cytosol] + H+ [cytosol] + phosphate [cytosol]

536. Galactose Transport (Uniport), periplasmatic (GALt1rpp)
   D-Galactose [periplasm] <-> D-Galactose [cytosol]

537. D-Galactose Transport via Proton Symport, periplasmatic (GALt2_2ipp)
   D-Galactose [periplasm] + 2 H+ [periplasm] -> D-Galactose [cytosol] + 2 H+ [cytosol]

538. D-Glucosamine diffusion extracellular to periplasm (GAMtex)
   D-Glucosamine [extracellular space] <-> D-Glucosamine [periplasm]

539. D-glucosamine transport via PEP:Pyr PTS, periplasmatic (GAMptspp)
   D-Glucosamine [periplasm] + Phosphoenolpyruvate [cytosol] -> D-Glucosamine 6-phosphate [cytosol] + Pyruvate [cytosol]

540. gamma-butyrobetaine transport, periplasmatic (GBBTNtpp)
   gamma-butyrobetaine [cytosol] -> gamma-butyrobetaine [periplasm]

541. glucuronide-conjugate of 3-methoxy-acetaminophen diffusion extracellular to periplasm (GLC3MEACPtex)
   glucuronide-conjugate of 3-methoxy-acetaminophen [extracellular space] <-> glucuronide-conjugate of 3-methoxy-acetaminophen [periplasm]

542. Glucuronate transport in via proton symport glucuronide-conjugate of 3-methoxy-acetaminophen, periplasmatic (GLC3MEACPt2pp)
   glucuronide-conjugate of 3-methoxy-acetaminophen [periplasm] + H+ [periplasm] -> glucuronide-conjugate of 3-methoxy-acetaminophen [cytosol] + H+ [cytosol]

543. D-gluconate diffusion extracellular to periplasm (GLCNtex)
   D-gluconate [extracellular space] <-> D-gluconate [periplasm]

544. D-gluconate transport via proton symport, reversible, periplasmatic (GLCNt2rpp)
   D-gluconate [periplasm] + H+ [periplasm] <-> D-gluconate [cytosol] + H+ [cytosol]

545. D-glucarate(2-) diffusion extracellular to periplasm (GLCRtex)
   D-glucarate(2-) [extracellular space] <-> D-glucarate(2-) [periplasm]

546. glucarate transport in via proton symport, periplasmatic (GLCRt2pp)
   D-glucarate(2-) [periplasm] + H+ [periplasm] <-> D-glucarate(2-) [cytosol] + H+ [cytosol]

547. D-glucuronate diffusion extracellular to periplasm (GLCURtex)
   D-glucuronate [extracellular space] <-> D-glucuronate [periplasm]

548. glucuronate transport in via proton symport, periplasmatic (GLCURt2rpp)
   D-glucuronate [periplasm] + H+ [periplasm] <-> D-glucuronate [cytosol] + H+ [cytosol]

549. D-glucose diffusion extracellular to periplasm (GLC_Dtex)
   D-glucose [extracellular space] <-> D-glucose [periplasm]

550. D-glucose transport via ABC system, periplasmatic (GLCabcpp), EC 3.6.3.17
   ATP [cytosol] + D-glucose [periplasm] + H2O [cytosol] -> ADP [cytosol] + D-glucose [cytosol] + H+ [cytosol] + phosphate [cytosol]

551. D-glucose transport via PEP:Pyr PTS, periplasmatic (GLCptspp)
   D-glucose [periplasm] + Phosphoenolpyruvate [cytosol] -> D-Glucose 6-phosphate [cytosol] + Pyruvate [cytosol]

552. L-glutamine diffusion extracellular to periplasm (GLN_Ltex)
   L-glutamine [extracellular space] <-> L-glutamine [periplasm]

553. L-glutamine transport via ABC system, periplasmatic (GLNabcpp), EC 3.6.3.21
   ATP [cytosol] + L-glutamine [periplasm] + H2O [cytosol] -> ADP [cytosol] + L-glutamine [cytosol] + H+ [cytosol] + phosphate [cytosol]

554. L-glutamine reversible transport via proton symport, periplasmatic (GLNt2rpp)
   L-glutamine [periplasm] + H+ [periplasm] <-> L-glutamine [cytosol] + H+ [cytosol]

555. Galantamine Glucuronide diffusion extracellular to periplasm (GLTMN_GLCtex)
   Galantamine Glucuronide [extracellular space] <-> Galantamine Glucuronide [periplasm]

556. Glucuronate transport in via proton symport Galantamine Glucuronide, periplasmatic (GLTMN_GLCt2pp)
   Galantamine Glucuronide [periplasm] + H+ [periplasm] -> Galantamine Glucuronide [cytosol] + H+ [cytosol]

557. beta-glucuronidase reaction product export Galantamine, periplasmatic (GLTMNtepp)
   Galantamine [cytosol] -> Galantamine [periplasm]

558. Galantamine diffusion extracellular to periplasm (GLTMNtex)
   Galantamine [extracellular space] <-> Galantamine [periplasm]

559. L-glutamate diffusion extracellular to periplasm (GLU_Ltex)
   L-glutamate [extracellular space] <-> L-glutamate [periplasm]

560. L-glutamate transport via ABC system, periplasmatic (GLUabcpp), EC 3.6.3.21
   ATP [cytosol] + L-glutamate [periplasm] + H2O [cytosol] -> ADP [cytosol] + L-glutamate [cytosol] + H+ [cytosol] + phosphate [cytosol]

561. L-glutamate transport in via proton symport, periplasmatic (GLUt2pp)
   L-glutamate [periplasm] + H+ [periplasm] -> L-glutamate [cytosol] + H+ [cytosol]

562. Major Facilitator (Mfs) Tcdb:2.A.18.6.3, periplasmatic (r1144pp)
   L-glutamate [periplasm] + Sodium [periplasm] -> L-glutamate [cytosol] + Sodium [cytosol]

563. Glycyl-L-asparagine diffusion extracellular to periplasm (GLYASNtex)
   Glycyl-L-asparagine [extracellular space] <-> Glycyl-L-asparagine [periplasm]

564. Glycyl-L-asparagine transport via ABC system, periplasmatic (GLYASNabcpp)
   ATP [cytosol] + Glycyl-L-asparagine [periplasm] + H2O [cytosol] -> ADP [cytosol] + Glycyl-L-asparagine [cytosol] + H+ [cytosol] + phosphate [cytosol]